M11_S154.asm1 (Gibbons-Lab/2023_cdiff_venturelli): Glycerophospholipid metabolism
Organism: an organism or community that the file does not name
31 reactions and 2 genes.
The model file names no subsystems; reactions are grouped by the subsystem or pathway that their identifiers have in BiGG, VMH, KEGG or MetaCyc, so a group may be only a fragment of its pathway.

1. 2-acyl-glycerophospho-ethanolamine acyltransferase (n-C12:0)
   2-Acyl-sn-glycero-3-phosphoethanolamine (n-C12:0) + ATP + Dodecanoate (n-C12:0) → AMP + Phosphatidylethanolamine (didodecanoyl, n-C12:0) + Diphosphate  (cytosol)

2. 2-acyl-glycerophospho-glycerol acyltransferase (n-C12:0)
   2-Acyl-sn-glycero-3-phosphoglycerol (n-C12:0) + ATP + Dodecanoate (n-C12:0) → AMP + Phosphatidylglycerol (didodecanoyl, n-C12:0) + Diphosphate  (cytosol)

3. 2-acyl-glycerophospho-glycerol acyltransferase (n-C14:0)
   2-Acyl-sn-glycero-3-phosphoglycerol (n-C14:0) + ATP + Tetradecanoate (n-C14:0) → AMP + Phosphatidylglycerol (ditetradecanoyl, n-C14:0) + Diphosphate  (cytosol)

4. 2-acyl-glycerophospho-glycerol acyltransferase (n-C14:1)
   2-Acyl-sn-glycero-3-phosphoglycerol (n-C14:1) + ATP + Tetradecenoate (n-C14:1) → AMP + Phosphatidylglycerol (ditetradec-7-enoyl, n-C14:1) + Diphosphate  (cytosol)

5. 2-acyl-glycerophospho-glycerol acyltransferase (n-C16:0)
   2-Acyl-sn-glycero-3-phosphoglycerol (n-C16:0) + ATP + Hexadecanoate (n-C16:0) → AMP + Phosphatidylglycerol (dihexadecanoyl, n-C16:0) + Diphosphate  (cytosol)

6. 2-acyl-glycerophospho-glycerol acyltransferase (n-C16:1)
   2-Acyl-sn-glycero-3-phosphoglycerol (n-C16:1) + ATP + Hexadecenoate (n-C16:1) → AMP + Phosphatidylglycerol (dihexadec-9-enoyl, n-C16:1) + Diphosphate  (cytosol)

7. 2-acyl-glycerophospho-glycerol acyltransferase (n-C18:0)
   2-Acyl-sn-glycero-3-phosphoglycerol (n-C18:0) + ATP + Octadecanoate (n-C18:0) → AMP + Phosphatidylglycerol (dioctadecanoyl, n-C18:0) + Diphosphate  (cytosol)

8. 2-acyl-glycerophospho-glycerol acyltransferase (n-C18:1)
   2-Acyl-sn-glycero-3-phosphoglycerol (n-C18:1) + ATP + Octadecenoate (n-C18:1) → AMP + Phosphatidylglycerol (dioctadec-11-enoyl, n-C18:1) + Diphosphate  (cytosol)

9. Diacylglycerol kinase (n-C12:0)
   1,2-Diacyl-sn-glycerol (didodecanoyl, n-C12:0) + ATP → ADP + H+ + 1,2-didodecanoyl-sn-glycerol 3-phosphate  (cytosol)

10. CDP-diacylglycerol synthetase (n-C12:0), EC 2.7.7.41
   CTP + H+ + 1,2-didodecanoyl-sn-glycerol 3-phosphate → CDP-1,2-didodecanoylglycerol + Diphosphate  (cytosol)
   Genes: M11_S154_k141_31_227

11. CDP-Diacylglycerol pyrophostatase (n-C12:0), EC 3.6.1.26
   CDP-1,2-didodecanoylglycerol + H2O → CMP + 2 H+ + 1,2-didodecanoyl-sn-glycerol 3-phosphate  (cytosol)

12. Diacylglycerol kinase (n-C14:1)
   1,2-Diacyl-sn-glycerol (ditetradec-7-enoyl, n-C14:1) + ATP → ADP + H+ + 1,2-ditetradec-7-enoyl-sn-glycerol 3-phosphate  (cytosol)

13. Glycerophosphodiester phosphodiesterase (Glycerophosphoglycerol), EC 3.1.4.46
   Glycerophosphoglycerol + H2O → Glycerol 3-phosphate + Glycerol + H+  (cytosol)
   Genes: M11_S154_k141_107_95

14. Phosphatidate phosphatase (periplasmic, n-C12:0)
   H2O + 1,2-didodecanoyl-sn-glycerol 3-phosphate → 1,2-Diacyl-sn-glycerol (didodecanoyl, n-C12:0) + Phosphate  (periplasm)

15. Phosphatidate phosphatase (periplasmic, n-C14:1)
   H2O + 1,2-ditetradec-7-enoyl-sn-glycerol 3-phosphate → 1,2-Diacyl-sn-glycerol (ditetradec-7-enoyl, n-C14:1) + Phosphate  (periplasm)

16. Phospholipase A1 (phosphatidylethanolamine, n-C12:0) (periplasm)
   H2O + Phosphatidylethanolamine (didodecanoyl, n-C12:0) → 2-Acyl-sn-glycero-3-phosphoethanolamine (n-C12:0) + Dodecanoate (n-C12:0) + H+  (periplasm)

17. Phospholipase A1 (phosphatidylglycerol, n-C12:0) (periplasm)
   H2O + Phosphatidylglycerol (didodecanoyl, n-C12:0) → 2-Acyl-sn-glycero-3-phosphoglycerol (n-C12:0) + Dodecanoate (n-C12:0) + H+  (periplasm)

18. Phospholipase A1 (phosphatidylglycerol, n-C14:0) (periplasm)
   H2O + Phosphatidylglycerol (ditetradecanoyl, n-C14:0) → 2-Acyl-sn-glycero-3-phosphoglycerol (n-C14:0) + H+ + Tetradecanoate (n-C14:0)  (periplasm)

19. Phospholipase A1 (phosphatidylglycerol, n-C14:1) (periplasm)
   H2O + Phosphatidylglycerol (ditetradec-7-enoyl, n-C14:1) → 2-Acyl-sn-glycero-3-phosphoglycerol (n-C14:1) + H+ + Tetradecenoate (n-C14:1)  (periplasm)

20. Phospholipase A1 (phosphatidylglycerol, n-C16:0) (periplasm)
   H2O + Phosphatidylglycerol (dihexadecanoyl, n-C16:0) → 2-Acyl-sn-glycero-3-phosphoglycerol (n-C16:0) + H+ + Hexadecanoate (n-C16:0)  (periplasm)

21. Phospholipase A1 (phosphatidylglycerol, n-C16:1) (periplasm)
   H2O + Phosphatidylglycerol (dihexadec-9-enoyl, n-C16:1) → 2-Acyl-sn-glycero-3-phosphoglycerol (n-C16:1) + H+ + Hexadecenoate (n-C16:1)  (periplasm)

22. Phospholipase A1 (phosphatidylglycerol, n-C18:0) (periplasm)
   H2O + Phosphatidylglycerol (dioctadecanoyl, n-C18:0) → 2-Acyl-sn-glycero-3-phosphoglycerol (n-C18:0) + H+ + Octadecanoate (n-C18:0)  (periplasm)

23. Phospholipase A1 (phosphatidylglycerol, n-C18:1) (periplasm)
   H2O + Phosphatidylglycerol (dioctadec-11-enoyl, n-C18:1) → 2-Acyl-sn-glycero-3-phosphoglycerol (n-C18:1) + H+ + Octadecenoate (n-C18:1)  (periplasm)

24. CDP-Diacylglycerol pyrophostatase (n-C14:0), EC 3.6.1.26
   CDP-1,2-ditetradecanoylglycerol + H2O → CMP + 2 H+ + 1,2-ditetradecanoyl-sn-glycerol 3-phosphate  (cytosol)

25. CDP-diacylglycerol synthetase (n-C14:0), EC 2.7.7.41
   CTP + H+ + 1,2-ditetradecanoyl-sn-glycerol 3-phosphate → CDP-1,2-ditetradecanoylglycerol + Diphosphate  (cytosol)
   Genes: M11_S154_k141_31_227

26. CDP-Diacylglycerol pyrophostatase (n-C16:0), EC 3.6.1.26
   CDP-1,2-dihexadecanoylglycerol + H2O → CMP + 2 H+ + 1,2-dihexadecanoyl-sn-glycerol 3-phosphate  (cytosol)

27. CDP-diacylglycerol synthetase (n-C16:0), EC 2.7.7.41
   CTP + H+ + 1,2-dihexadecanoyl-sn-glycerol 3-phosphate → CDP-1,2-dihexadecanoylglycerol + Diphosphate  (cytosol)
   Genes: M11_S154_k141_31_227

28. CDP-Diacylglycerol pyrophostatase (n-C18:0), EC 3.6.1.26
   CDP-1,2-dioctadecanoylglycerol + H2O → CMP + 2 H+ + 1,2-dioctadecanoyl-sn-glycerol 3-phosphate  (cytosol)

29. CDP-diacylglycerol synthetase (n-C18:0), EC 2.7.7.41
   CTP + H+ + 1,2-dioctadecanoyl-sn-glycerol 3-phosphate → CDP-1,2-dioctadecanoylglycerol + Diphosphate  (cytosol)
   Genes: M11_S154_k141_31_227

30. CDP-Diacylglycerol pyrophostatase (n-C18:1), EC 3.6.1.26
   CDP-1,2-dioctadec-11-enoylglycerol + H2O → CMP + 2 H+ + 1,2-dioctadec-11-enoyl-sn-glycerol 3-phosphate  (cytosol)

31. CDP-diacylglycerol synthetase (n-C18:1), EC 2.7.7.41
   CTP + H+ + 1,2-dioctadec-11-enoyl-sn-glycerol 3-phosphate → CDP-1,2-dioctadec-11-enoylglycerol + Diphosphate  (cytosol)
   Genes: M11_S154_k141_31_227

Genes: M11_S154_k141_31_227, M11_S154_k141_107_95